Glucosinolate biosynthesis in Roseiflexus sp. (strain RS-1)
Subsystem of Path2Models BMID000000140693, a genome-scale metabolic model of Roseiflexus sp. (strain RS-1). It holds 3 reactions and 4 genes.
The model assigns no subsystems; reactions are grouped by the KEGG pathway of their KEGG reaction, so a group may be only a fragment of its pathway. Arrows are two-way because the pipeline did not curate directions.

1. L-Valine:2-oxoglutarate aminotransferase, EC 2.6.1.42, 2.6.1.6
   3-methyl-2-oxobutanoate + L-glutamate <=> L-valine zwitterion + 2-oxoglutarate  (intracellular)
   Genes: RoseRS_1962 or RoseRS_2544 or MetaCyc_GH5Z_1991_MONOMER or MetaCyc_GH5Z_2580_MONOMER

2. L-Isoleucine:2-oxoglutarate aminotransferase, EC 2.6.1.42, 2.6.1.67
   2-oxoglutarate + L-isoleucine zwitterion <=> (S)-3-methyl-2-oxovalerate + L-glutamate  (intracellular)
   Genes: RoseRS_1962 or RoseRS_2544 or MetaCyc_GH5Z_1991_MONOMER or MetaCyc_GH5Z_2580_MONOMER

3. L-Leucine:2-oxoglutarate aminotransferase, EC 2.6.1.42, 2.6.1.6, 2.6.1.67
   4-methyl-2-oxopentanoate + L-glutamate <=> L-leucine zwitterion + 2-oxoglutarate  (intracellular)
   Genes: RoseRS_1962 or RoseRS_2544 or MetaCyc_GH5Z_1991_MONOMER or MetaCyc_GH5Z_2580_MONOMER

Genes: RoseRS_1962, RoseRS_2544, MetaCyc_GH5Z_1991_MONOMER, MetaCyc_GH5Z_2580_MONOMER